One subsystem of SRR9274882.asm1 (Gibbons-Lab/2021_microbiome_course_data), a genome-scale metabolic model of an organism or community that the file does not name: 6 reactions and 4 genes.
The model file names no subsystems; reactions are grouped by the subsystem or pathway that their identifiers have in BiGG, VMH, KEGG or MetaCyc, so a group may be only a fragment of its pathway.

1. A6PAG
   ATP + D-Galactose -> ADP + D-Galactose 6-phosphate + H+  (cytosol)

2. A6PAG2
   ATP + Beta D-Galactose -> ADP + D-Galactose 6-phosphate + H+  (cytosol)

3. ABFPT2
   ATP + Beta-D-fructose -> ADP + D-Fructose 6-phosphate + H+  (cytosol)

4. D Fructose 1 phosphate D glyceraldehyde 3 phosphate lyase, EC 4.1.2.13
   D-Fructose 1-phosphate <-> Dihydroxyacetone phosphate + D-Glyceraldehyde  (cytosol)
   Genes: k141_40_73

5. Mannose 1 phosphate guanylyltransferase, EC 2.7.7.13
   GTP + H+ + D-Mannose 1-phosphate -> GDP-D-mannose + Diphosphate  (cytosol)
   Genes: k141_42_98 or k141_64_36

6. D sorbitol dehydrogenase  D fructose producing, EC 1.1.1.14, 1.1.1.15
   Nicotinamide adenine dinucleotide + D-Sorbitol -> D-Fructose + H+ + Nicotinamide adenine dinucleotide - reduced  (cytosol)
   Genes: k141_93_168

Genes: k141_40_73, k141_42_98, k141_64_36, k141_93_168

Subsystem: Fructose and mannose metabolism